Lactobacillus paracollinoides strain TMW 1.1995 (Tjmoutinho/Lactobacillus): Pyruvate metabolism
Organism: Secundilactobacillus paracollinoides
11 reactions and 18 genes.
The model file names no subsystems; reactions are grouped by the subsystem or pathway that their identifiers have in BiGG, VMH, KEGG or MetaCyc, so a group may be only a fragment of its pathway.

1. (R)-Lactate:ferricytochrome-c 2-oxidoreductase (rxn00146_c), EC 1.1.2.4
   2 Cytochrome c3+ + D-Lactate <=> Pyruvate + 2 H+ + 2 Cytochrome c2+  (cytosol)
   Genes: 240427_._21_._peg_._1715 or 240427_._21_._peg_._2167 or 240427_._21_._peg_._2530 or 240427_._21_._peg_._2783

2. Pyruvate:oxygen 2-oxidoreductase (phosphorylating) (rxn00152_c), EC 1.2.3.3
   O2 + Phosphate + Pyruvate + H+ => CO2 + H2O2 + Acetylphosphate  (cytosol)
   Genes: 240427_._21_._peg_._1062 or 240427_._21_._peg_._2033 or 240427_._21_._peg_._886

3. diphosphate:acetate phosphotransferase (rxn00230_c), EC 2.7.2.12
   PPi + Acetate <=> Phosphate + Acetylphosphate  (cytosol)
   Genes: 240427_._21_._peg_._2451 or 240427_._21_._peg_._740

4. (R)-Lactate:NAD+ oxidoreductase (rxn00500_c), EC 1.1.1.28
   NAD + D-Lactate <=> NADH + Pyruvate + H+  (cytosol)
   Genes: (240427_._21_._peg_._1715 or 240427_._21_._peg_._2167 or 240427_._21_._peg_._2530 or 240427_._21_._peg_._2783) or (240427_._21_._peg_._1715 or 240427_._21_._peg_._2167 or 240427_._21_._peg_._2530 or 240427_._21_._peg_._2783)

5. (S)-Lactate:ferricytochrome-c 2-oxidoreductase (rxn00145_c), EC 1.1.2.3
   2 Cytochrome c3+ + L-Lactate <=> Pyruvate + 2 H+ + 2 Cytochrome c2+  (cytosol)
   Genes: 240427_._21_._peg_._1310 or 240427_._21_._peg_._416 or 240427_._21_._peg_._97

6. ATP:pyruvate,phosphate phosphotransferase (rxn00151_c), EC 2.7.9.1
   ATP + Phosphate + Pyruvate <=> PPi + AMP + Phosphoenolpyruvate + 2 H+  (cytosol)
   Genes: 240427_._21_._peg_._196

7. oxaloacetate carboxy-lyase (pyruvate-forming) (rxn00162_c), EC 1.1.1.38, 1.1.1.40, 4.1.1.112
   Oxaloacetate + H+ => CO2 + Pyruvate  (cytosol)
   Genes: 240427_._21_._peg_._2863

8. (S)-lactaldehyde:NAD+ oxidoreductase (rxn01053_c), EC 1.2.1.-, 1.2.1.21, 1.2.1.22
   H2O + NAD + L-Lactaldehyde <=> NADH + 2 H+ + L-Lactate  (cytosol)
   Genes: 240427_._21_._peg_._2287

9. (S)-lactate acetaldehyde-lyase (formate-forming) (rxn00542_c), EC 4.1.2.36
   L-Lactate <=> Formate + Acetaldehyde  (cytosol)
   Genes: 240427_._21_._peg_._183

10. (S)-malate:NAD+ oxidoreductase (decarboxylating) (rxn00159_c), EC 1.1.1.38, 1.1.1.39
   NAD + L-Malate => NADH + CO2 + Pyruvate  (cytosol)
   Genes: 240427_._21_._peg_._1439

11. (S)-Malate:NADP+ oxidoreductase(oxaloacetate-decarboxylating) (rxn00161_c), EC 1.1.1.40
   NADP + L-Malate => NADPH + CO2 + Pyruvate  (cytosol)
   Genes: 240427_._21_._peg_._3316

Genes: 240427_._21_._peg_._1062, 240427_._21_._peg_._2033, 240427_._21_._peg_._886, 240427_._21_._peg_._1715, 240427_._21_._peg_._2167, 240427_._21_._peg_._2530, 240427_._21_._peg_._2783, 240427_._21_._peg_._2863, 240427_._21_._peg_._1310, 240427_._21_._peg_._416, 240427_._21_._peg_._97, 240427_._21_._peg_._2287, 240427_._21_._peg_._196, 240427_._21_._peg_._1439, 240427_._21_._peg_._2451, 240427_._21_._peg_._740, 240427_._21_._peg_._3316, 240427_._21_._peg_._183